Bordetella_SEED_model (cristalzucsd/Achromobacter_xylosoxidans): Pentose phosphate pathway
Organism: Achromobacter
10 reactions and 20 genes.
The model file names no subsystems; reactions are grouped by the subsystem or pathway that their identifiers have in BiGG, VMH, KEGG or MetaCyc, so a group may be only a fragment of its pathway.

reaction | equation | compartment | EC | gene rule | PMID
2 dehydro 3 deoxy D gluconate 6 phosphate D glyceraldehyde 3 phosphate lyase | 2-Keto-3-deoxy-6-phosphogluconate <-> Pyruvate + Glyceraldehyde3-phosphate | cytosol_0 | 4.1.2.-, 4.1.2.14 | fig or 222.273.peg.1038 and fig or 222.273.peg.1038 | -
sedoheptulose 7 phosphate D glyceraldehyde 3 phosphate glyceronetransferase | Glyceraldehyde3-phosphate + Sedoheptulose7-phosphate <-> D-Erythrose4-phosphate + D-fructose-6-phosphate | cytosol_0 | 2.2.1.2 | fig or 222.273.peg.2960 or fig or 222.273.peg.4787 | -
Sedoheptulose 7 phosphate D glyceraldehyde 3 phosphate glycolaldehyde transferase | Glyceraldehyde3-phosphate + Sedoheptulose7-phosphate <-> D-Xylulose5-phosphate + ribose-5-phosphate | cytosol_0 | 2.2.1.1 | fig or 222.273.peg.4914 or fig or 222.273.peg.4279 or fig or 222.273.peg.4280 | -
ATP D ribose 5 phosphate diphosphotransferase | ATP + ribose-5-phosphate <-> H+ + AMP + PRPP | cytosol_0 | 2.7.6.1 | fig or 222.273.peg.5323 | -
D Ribulose 5 phosphate 3 epimerase | D-Ribulose5-phosphate <-> D-Xylulose5-phosphate | cytosol_0 | 5.1.3.1 | fig or 222.273.peg.405 or fig or 222.273.peg.5927 | -
D Xylulose 5 phosphate D glyceraldehyde 3 phosphate lyase adding phosphate acetyl phosphate forming | Phosphate + D-Xylulose5-phosphate -> H2O + Glyceraldehyde3-phosphate + Acetylphosphate | cytosol_0 | 4.1.2.22, 4.1.2.9 | fig or 222.273.peg.2973 | -
ATP R glycerate 2 phosphotransferase | ATP + Glycerate <-> H+ + ADP + 2-Phospho-D-glycerate | cytosol_0 | 2.7.1.-, 2.7.1.165, 2.7.1.31 | fig or 222.273.peg.4161 | -
6 Phospho D glucono 1 5 lactone lactonohydrolase | H2O + 6-phospho-D-glucono-1-5-lactone -> H+ + 6-Phospho-D-gluconate | cytosol_0 | 3.1.1.31 | fig or 222.273.peg.4669 | -
D Glucono 1 5 lactone lactonohydrolase | H2O + Gluconolactone -> H+ + GLCN | cytosol_0 | 3.1.1.17 | fig or 222.273.peg.4065 or fig or 222.273.peg.5341 | -
D Gluconate acceptor 2 oxidoreductase | H+ + FAD + GLCN <-> FADH2 + 2-Dehydro-D-gluconate | cytosol_0 | 1.1.99.3 | (fig or 222.273.peg.3570 or fig or 222.273.peg.3068) or (fig or 222.273.peg.3067 or fig or 222.273.peg.3571) or fig or 222.273.peg.3569 | -